Valine, leucine and isoleucine degradation in Clostridium saccharobutylicum
Subsystem of Clostridium saccharobutylicum (jmcamza/biotech-strains-gems), a genome-scale metabolic model of Clostridium saccharobutylicum. It holds 4 reactions and 2 genes.
The model file names no subsystems; reactions are grouped by the subsystem or pathway that their identifiers have in BiGG, VMH, KEGG or MetaCyc, so a group may be only a fragment of its pathway.

1. 2 Methylprop 2 enoyl CoA  2 Methylbut 2 enoyl CoA, EC 4.2.1.17
   H2O + Trans-2-Methylbut-2-enoyl-CoA <=> (S)-3-Hydroxy-2-methylbutyryl-CoA  (cytosol)
   Genes: WP_022743695.1

2. 3 hydroxyacyl CoA dehydrogenase  2 Methylacetoacetyl CoA, EC 1.1.1.35
   NAD+ + (S)-3-Hydroxy-2-methylbutyryl-CoA <=> H+ + NADH + 2-Methyl-3-acetoacetyl-CoA  (cytosol)

3. 2-Methylacetyl-CoA thiolase, EC 2.3.1.9
   CoA + 2-Methyl-3-acetoacetyl-CoA => Acetyl-CoA + Propanoyl-CoA  (cytosol)
   Genes: WP_022743819.1

4. 2-oxoisovalerate dehydrogenase (acylating; 4-methyl-2-oxopentaoate), EC 1.2.1.25
   4-Methyl-2-oxopentanoate + CoA + NAD+ => CO2 + NADH + Isovaleryl-CoA  (cytosol)